One subsystem of Path2Models BMID000000142372, a genome-scale metabolic model of Staphylococcus aureus 08BA02176: 15 reactions and 14 genes.
The model assigns no subsystems; reactions are grouped by the KEGG pathway of their KEGG reaction, so a group may be only a fragment of its pathway. Arrows are two-way because the pipeline did not curate directions.

- H(+) + CoA + (3S)-3-hydroxy-3-methylglutaryl-CoA(5-) <=> acetoacetyl-CoA(4-) + H2O + acetyl-CoA(4-) in the intracellular. acetyl-CoA:acetoacetyl-CoA C-acetyltransferase (thioester-hydrolysing, carboxymethyl-forming) (EC 2.3.3.10, 4.1.3.5), encoded by C248_2603.
- CoA + acetoacetyl-CoA(4-) <=> 2 acetyl-CoA(4-) in the intracellular. Acetyl-CoA:acetyl-CoA C-acetyltransferase (EC 2.3.1.16, 2.3.1.9), encoded by C248_0409 or C248_0651.
- H(+) + 4-CDP-2-C-methyl-D-erythritol 2-phosphate + ADP <=> 4-CDP-2-C-methyl-D-erythritol(2-) + ATP in the intracellular. ATP:4-(Cytidine 5'-diphospho)-2-C-methyl-D-erythritol 2-phosphotransferase (EC 2.7.1.148), encoded by C248_0550.
- H(+) + diphosphate(3-) + 4-CDP-2-C-methyl-D-erythritol(2-) <=> H(+) + 2-C-methyl-D-erythritol 4-phosphate(2-) + CTP(3-) in the intracellular. CTP: 2-C-Methyl-D-erythritol 4-phosphate cytidylyltransferase (EC 2.7.7.60), encoded by C248_0238 or C248_0243.
- 2 H(+) + 2 NADH(2-) + (3S)-3-hydroxy-3-methylglutaryl-CoA(5-) <=> CoA + (R)-mevalonate + 2 NAD(+) in the intracellular. (R)-Mevalonate:NAD+ oxidoreductase (CoA-acetylating) (EC 1.1.1.88), encoded by C248_2602.
- H(+) + (R)-5-phosphonatomevalonate(3-) + ADP <=> ATP + (R)-mevalonate in the intracellular. ATP:(R)-mevalonate 5-phosphotransferase (EC 2.7.1.36), encoded by C248_0665.
- 2 H(+) + (3S)-3-hydroxy-3-methylglutaryl-CoA(5-) + 2 NADPH <=> CoA + (R)-mevalonate + 2 NADP(+) in the intracellular. (R)-Mevalonate:NADP+ oxidoreductase (CoA acylating) (EC 1.1.1.34), encoded by C248_2602.
- Dimethylallyl diphosphate <=> Isopentenyl diphosphate in the intracellular. Isopentenyl-diphosphate delta3-delta2-isomerase (EC 5.3.3.2), encoded by C248_2389.
- H(+) + CO(2) + ADP + Isopentenyl diphosphate + phosphate <=> ATP + (R)-Mevalonate-5-diphosphate in the intracellular. ATP:(R)-5-diphosphomevalonate carboxy-lyase (adding ATP; isopentenyl-diphosphate-forming) (EC 4.1.1.33), encoded by C248_0666.
- (R)-Mevalonate-5-diphosphate + ADP <=> H(+) + ATP + (R)-5-phosphonatomevalonate(3-) in the intracellular. ATP:(R)-5-phosphomevalonate phosphotransferase (EC 2.7.4.2), encoded by C248_0667.
- Dimethylallyl diphosphate + Isopentenyl diphosphate <=> Geranyl diphosphate + diphosphate(3-) in the intracellular. GPPSYN-RXN (EC 2.5.1.1, 2.5.1.10, 2.5.1.29), encoded by C248_1564.
- Geranyl diphosphate + Isopentenyl diphosphate <=> diphosphate(3-) + Farnesyl diphosphate in the intracellular. Geranyl-diphosphate:isopentenyl-diphosphate geranyltrans-transferase (EC 2.5.1.1, 2.5.1.10, 2.5.1.29), encoded by C248_1564.
- Farnesyl diphosphate + 8 Isopentenyl diphosphate <=> 8 diphosphate(3-) + Undecaprenyl diphosphate in the intracellular. (2E,6E)-farnesyl-diphosphate:isopentenyl-diphosphate cistransferase (adding 8 isopentenyl units) (EC 2.5.1.31), encoded by C248_1293.
- Farnesyl diphosphate + Isopentenyl diphosphate <=> diphosphate(3-) + Geranylgeranyl diphosphate in the intracellular. trans,trans-Farnesyl-diphosphate:isopentenyl-diphosphate farnesyltranstransferase (EC 2.5.1.29), encoded by C248_1564.
- Farnesyl diphosphate + 4 Isopentenyl diphosphate <=> 4 diphosphate(3-) + all-trans-Heptaprenyl diphosphate in the intracellular. (2E,6E)-farnesyl-diphosphate:isopentenyl-diphosphate farnesyltranstransferase (adding 4 isopentenyl units) (EC 2.5.1.30), encoded by C248_1509.

Genes: C248_0409, C248_0651, C248_2603, C248_0238, C248_0243, C248_0550, C248_0665, C248_2602, C248_2389, C248_0666, C248_0667, C248_1564, C248_1293, C248_1509

Subsystem: Terpenoid backbone biosynthesis